AGORA2 Staphylococcus aureus M2: Squalene and cholesterol synthesis
Organism: Staphylococcus aureus M2
5 reactions and 6 genes.

- Coenzyme A + proton + Hydroxymethylglutaryl-CoA <=> Acetoacetyl-CoA + Acetyl-CoA + Water in the cytosol. Hydroxymethylglutaryl CoA synthase (EC 2.3.3.10), encoded by C679_RS15630 or C679_RS0100550. MetaNetX MNXR100660.
- ATP + (R)-mevalonate => (R)-5-phosphonatomevalonate(3-) + ADP + proton in the cytosol. Mevalonate Kinase (ATP) Cytosol, encoded by C679_RS0111675. MetaNetX MNXR3507.
- (R)-5-phosphonatomevalonate(3-) + ATP => (R)-5-Diphosphomevalonate + ADP in the cytosol. Phosphomevalonate Kinase, Cytosol, encoded by C679_RS0111665. MetaNetX MNXR69766.
- (R)-5-Diphosphomevalonate + ATP => ADP + Carbon dioxide + Isopentenyl diphosphate + hydrogenphosphate in the cytosol. Diphosphomevalonate Decarboxylase, Cytosol, encoded by C679_RS0111670. MetaNetX MNXR68753.
- Isopentenyl diphosphate <=> Dimethylallyl diphosphate in the cytosol. Isopentenyl-Diphosphate D-Isomerase (EC 5.3.3.2), encoded by C679_RS0105340. Rhea 23287; KEGG R01123; MetaNetX MNXR100796.

Genes: C679_RS0111670, C679_RS15630, C679_RS0100550, C679_RS0105340, C679_RS0111675, C679_RS0111665